One subsystem of Gut microbiome atlas model msp_0567, a genome-scale metabolic model of Firmicutes bacterium CAG:475 (metagenomic species pangenome msp_0567): 7 reactions.
The model file names no subsystems; reactions are grouped by the subsystem or pathway that their identifiers have in BiGG, VMH, KEGG or MetaCyc, so a group may be only a fragment of its pathway.

1. acetaldehyde:NAD+ oxidoreductase (CoA-acetylating), EC 1.2.1.10
   NAD + CoA + Acetaldehyde -> NADH + Acetyl-CoA + H+  (cytosol)

2. L-Phenylalanine:2-oxoglutarate aminotransferase, EC 2.6.1.1, 2.6.1.1, 2.6.1.9, 2.6.1.5, 2.6.1.57, 2.6.1.58, 2.6.1.9
   2-Oxoglutarate + L-Phenylalanine <-> L-Glutamate + Phenylpyruvate  (cytosol)

3. Phenylpyruvate:oxygen oxidoreductase (hydroxylating,decarboxylating), EC 1.13.11.27
   O2 + Phenylpyruvate -> CO2 + 2-Hydroxyphenylacetate  (cytosol)

4. Succinyl-CoA:acetyl-CoA C-acyltransferase, EC 2.3.1.16, 2.3.1.174
   CoA + 3-Oxoadipyl-CoA -> Acetyl-CoA + Succinyl-CoA  (cytosol)

5. Phenylpropanoate:NAD+ delta2-oxidoreductase, EC 1.3.1.31
   NADH + H+ + (E)-Cinnamate -> NAD + Phenylpropanoate  (cytosol)

6. Phenylacetaldehyde:NAD+ oxidoreductase, EC 1.2.1.39, 1.2.1.5
   NADH + H+ + PACT -> H2O + NAD + alpha-Tolualdehyde  (cytosol)

7. Aldehyde:NADP+ oxidoreductase, EC 1.2.1.5
   NADPH + H+ + PACT -> H2O + NADP + alpha-Tolualdehyde  (cytosol)

Subsystem: Phenylalanine metabolism